AGORA2 Escherichia coli KTE168: Vitamin B12 metabolism
Organism: Escherichia coli KTE168
20 reactions and 13 genes.

- adenosyl-cobyric acid + 1-Aminopropan-2-ol + ATP → Adenosyl cobinamide + ADP + H+ + phosphate in the cytosol. adenosylcobinamide-phosphate synthase (EC 6.3.1.10), encoded by 1169399.3.1285.peg.
- Adenosyl cobinamide + ATP → Adenosyl cobinamide phosphate + ADP + H+ in the cytosol. Adenosyl cobinamide kinase (EC 2.7.1.156), encoded by WKO_RS13465 or (WP_000951865.1 or WKO_RS23190).
- Adenosyl cobinamide phosphate + GTP + H+ → Adenosine-GDP-cobinamide + Diphosphate in the cytosol. Adenosyl cobinamide phosphate guanyltransferase (EC 2.7.1.156), encoded by 1169399.3.2157_35.peg.
- Adenosine-GDP-cobinamide + N1-(alpha-D-ribosyl)-5,6-dimethylbenzimidazole → Adenosylcobalamin + GMP + H+ in the cytosol. Adenosylcobalamin 5-phosphate synthase (EC 3.1.3.73), encoded by 1169399.3.2156_37.peg.
- ATP + Cob(I)alamin + H+ ⇌ Adenosylcobalamin + triphosphate(5-) in the cytosol. cob(I)alamin adenosyltransferase (EC 2.5.1.17), no gene assigned.
- ATP + Cobinamide + H+ ⇌ Adenosyl cobinamide + triphosphate(5-) in the cytosol. Cobinamide adenyltransferase (EC 2.5.1.17), encoded by WKO_RS16760.
- Adenosyl cobinamide + GTP → Adenosyl cobinamide phosphate + GDP + H+ in the cytosol. Adenosyl cobinamide kinase (GTP) (EC 2.7.1.156), encoded by WKO_RS13465 or (WP_000951865.1 or WKO_RS23190).
- adenosyl-cobyric acid + D-1-Aminopropan-2-ol O-phosphate + ATP → Adenosyl cobinamide phosphate + ADP + H+ + phosphate in the cytosol. adenosylcobinamide-phosphate synthase (EC 6.3.1.10), encoded by 1169399.3.1285.peg.
- S-Adenosyl-L-methionine + cobalt-precorrin 4 → S-Adenosyl-L-homocysteine + cobalt-precorrin 5 + H+ in the cytosol. precorrin-4 C11-methyltransferase (EC 2.1.1.133), no gene assigned.
- S-Adenosyl-L-methionine + Precorrin 1 ⇌ S-Adenosyl-L-homocysteine + dihydrosirohydrochlorin in the cytosol. S adenosyl L methionine precorrin 1 C methyltransferase, encoded by WKO_RS06425.
- S-Adenosyl-L-methionine + Uroporphyrinogen III ⇌ S-Adenosyl-L-homocysteine + H+ + Precorrin 1 in the cytosol. S adenosyl L methionine uroporphyrinogen III C methyltransferase, encoded by WKO_RS06425.
- dihydrosirohydrochlorin + NAD+ → H+ + NADH + sirohydrochlorin in the cytosol. sirohydrochlorin dehydrogenase (NAD) (EC 1.3.1.76, 2.1.1.107), encoded by 1169399.3.3611_1_2.peg or 1169399.3.3611_1_2.peg.
- Fe2+ + sirohydrochlorin → 3 H+ + Siroheme in the cytosol. sirohydrochlorin ferrochelatase (EC 2.1.1.107, 1.3.1.76, 4.99.1.4), encoded by WKO_RS06425.
- S-Adenosyl-L-methionine + cobalt-precorrin 5 + H2O → Acetaldehyde + S-Adenosyl-L-homocysteine + cobalt-precorrin 6 + H+ in the cytosol. precorrin-5 C1-methyltransferase (EC 2.1.1.-), no gene assigned.
- 2 S-Adenosyl-L-methionine + Coproporphyrinogen III → 2 CO2 + 2 5-Deoxyadenosine + 2 L-methionine + Protoporphyrinogen IX in the cytosol. Oxygen Independent coproporphyrinogen-III oxidase (EC 1.3.99.22), encoded by WKO_RS03715.
- 3 Fumarate + Protoporphyrinogen IX → Protoporphyrin + 3 Succinate in the cytosol. protoporphyrinogen oxidase (anaerobic) (EC 1.3.3.4), encoded by WKO_RS03785.
- 2 Cob(II)yrinate a,c diamide + NADH → 2 Cob(I)yrinate a,c diamide + H+ + NAD+ in the cytosol. cob(II)yrinic acid a,c-diamide reductase (EC 1.16.8.1), no gene assigned.
- ATP + Cob(I)yrinate a,c diamide + H+ → Adenosyl cobyrinate diamide + triphosphate(5-) in the cytosol. cob(I)yrinic acid a,c-diamide adenosyltransferase (EC 2.5.1.17), encoded by 1169399.3.1449_31.peg.
- ATP + L-threonine → ADP + H+ + L-Threonine O-3-phosphate in the cytosol. L threonine kinase (EC 2.7.1.177), no gene assigned.
- N1-(5-Phospho-alpha-D-ribosyl)-5,6-dimethylbenzimidazole + H2O → phosphate + N1-(alpha-D-ribosyl)-5,6-dimethylbenzimidazole in the cytosol. alpha-ribazole 5-phosphate phosphatase (EC 3.1.3.-), encoded by WKO_RS19945.